E_coli_K12_iJO1366 (ankueken/SCC): Transport, Outer Membrane Porin (part 6 of 6)
Organism: an organism or community that the file does not name
1015 reactions and 7 genes.

849. 3-(3-hydroxyphenyl)propionate transport via diffusion (extracellular to periplasm)_k1
   Enzyme_GPR_119_complex → 3-(3-hydroxy-phenyl)propionate [extracellular space] + Enzyme_GPR_119
   Genes: b0929 or b1377 or b2215 or b0241

850. 3-(3-hydroxyphenyl)propionate transport via diffusion (extracellular to periplasm)_k2
   3-(3-hydroxy-phenyl)propionate [periplasm] + Enzyme_GPR_119 → Enzyme_GPR_119_complex
   Genes: b0929 or b1377 or b2215 or b0241

851. 3-(3-hydroxyphenyl)propionate transport via diffusion (extracellular to periplasm)_k2
   Enzyme_GPR_119_complex → 3-(3-hydroxy-phenyl)propionate [periplasm] + Enzyme_GPR_119
   Genes: b0929 or b1377 or b2215 or b0241

852. proton transport via diffusion (extracellular to periplasm)_k1
   H+ [extracellular space] + Enzyme_GPR_119 → Enzyme_GPR_119_complex
   Genes: b0929 or b1377 or b2215 or b0241

853. proton transport via diffusion (extracellular to periplasm)_k1
   Enzyme_GPR_119_complex → H+ [extracellular space] + Enzyme_GPR_119
   Genes: b0929 or b1377 or b2215 or b0241

854. proton transport via diffusion (extracellular to periplasm)_k2
   H+ [periplasm] + Enzyme_GPR_119 → Enzyme_GPR_119_complex
   Genes: b0929 or b1377 or b2215 or b0241

855. proton transport via diffusion (extracellular to periplasm)_k2
   Enzyme_GPR_119_complex → H+ [periplasm] + Enzyme_GPR_119
   Genes: b0929 or b1377 or b2215 or b0241

856. L-lactate transport via diffusion (extracellular to periplasm)_k1
   L-Lactate [extracellular space] + Enzyme_GPR_119 → Enzyme_GPR_119_complex
   Genes: b0929 or b1377 or b2215 or b0241

857. L-lactate transport via diffusion (extracellular to periplasm)_k1
   Enzyme_GPR_119_complex → L-Lactate [extracellular space] + Enzyme_GPR_119
   Genes: b0929 or b1377 or b2215 or b0241

858. L-lactate transport via diffusion (extracellular to periplasm)_k2
   L-Lactate [periplasm] + Enzyme_GPR_119 → Enzyme_GPR_119_complex
   Genes: b0929 or b1377 or b2215 or b0241

859. L-lactate transport via diffusion (extracellular to periplasm)_k2
   Enzyme_GPR_119_complex → L-Lactate [periplasm] + Enzyme_GPR_119
   Genes: b0929 or b1377 or b2215 or b0241

860. thymine transport via diffusion (extracellular to periplasm)_k1
   Thymine [extracellular space] + Enzyme_GPR_119 → Enzyme_GPR_119_complex
   Genes: b0929 or b1377 or b2215 or b0241

861. thymine transport via diffusion (extracellular to periplasm)_k1
   Enzyme_GPR_119_complex → Thymine [extracellular space] + Enzyme_GPR_119
   Genes: b0929 or b1377 or b2215 or b0241

862. thymine transport via diffusion (extracellular to periplasm)_k2
   Thymine [periplasm] + Enzyme_GPR_119 → Enzyme_GPR_119_complex
   Genes: b0929 or b1377 or b2215 or b0241

863. thymine transport via diffusion (extracellular to periplasm)_k2
   Enzyme_GPR_119_complex → Thymine [periplasm] + Enzyme_GPR_119
   Genes: b0929 or b1377 or b2215 or b0241

864. UMP transport via diffusion (extracellular to periplasm)_k1
   UMP [extracellular space] + Enzyme_GPR_119 → Enzyme_GPR_119_complex
   Genes: b0929 or b1377 or b2215 or b0241

865. UMP transport via diffusion (extracellular to periplasm)_k1
   Enzyme_GPR_119_complex → UMP [extracellular space] + Enzyme_GPR_119
   Genes: b0929 or b1377 or b2215 or b0241

866. UMP transport via diffusion (extracellular to periplasm)_k2
   UMP [periplasm] + Enzyme_GPR_119 → Enzyme_GPR_119_complex
   Genes: b0929 or b1377 or b2215 or b0241

867. UMP transport via diffusion (extracellular to periplasm)_k2
   Enzyme_GPR_119_complex → UMP [periplasm] + Enzyme_GPR_119
   Genes: b0929 or b1377 or b2215 or b0241

868. 3-hydroxypropionate transport via diffusion (extracellular to periplasm)_k1
   3-Hydroxypropanoate [extracellular space] + Enzyme_GPR_150 → Enzyme_GPR_150_complex
   Genes: b1377 or b0929 or b2215 or b0241

869. 3-hydroxypropionate transport via diffusion (extracellular to periplasm)_k1
   Enzyme_GPR_150_complex → 3-Hydroxypropanoate [extracellular space] + Enzyme_GPR_150
   Genes: b1377 or b0929 or b2215 or b0241

870. 3-hydroxypropionate transport via diffusion (extracellular to periplasm)_k2
   3-Hydroxypropanoate [periplasm] + Enzyme_GPR_150 → Enzyme_GPR_150_complex
   Genes: b1377 or b0929 or b2215 or b0241

871. 3-hydroxypropionate transport via diffusion (extracellular to periplasm)_k2
   Enzyme_GPR_150_complex → 3-Hydroxypropanoate [periplasm] + Enzyme_GPR_150
   Genes: b1377 or b0929 or b2215 or b0241

872. 5-Methylthio-D-ribose transport via proton diffusion (extracellular to periplasm)_k1
   5-Methylthio-D-ribose [extracellular space] + Enzyme_GPR_150 → Enzyme_GPR_150_complex
   Genes: b1377 or b0929 or b2215 or b0241

873. 5-Methylthio-D-ribose transport via proton diffusion (extracellular to periplasm)_k1
   Enzyme_GPR_150_complex → 5-Methylthio-D-ribose [extracellular space] + Enzyme_GPR_150
   Genes: b1377 or b0929 or b2215 or b0241

874. 5-Methylthio-D-ribose transport via proton diffusion (extracellular to periplasm)_k2
   5-Methylthio-D-ribose [periplasm] + Enzyme_GPR_150 → Enzyme_GPR_150_complex
   Genes: b1377 or b0929 or b2215 or b0241

875. 5-Methylthio-D-ribose transport via proton diffusion (extracellular to periplasm)_k2
   Enzyme_GPR_150_complex → 5-Methylthio-D-ribose [periplasm] + Enzyme_GPR_150
   Genes: b1377 or b0929 or b2215 or b0241

876. Methanol transport via diffusion (extracellular to periplasm)_k1
   Methanol [extracellular space] + Enzyme_GPR_150 → Enzyme_GPR_150_complex
   Genes: b1377 or b0929 or b2215 or b0241

877. Methanol transport via diffusion (extracellular to periplasm)_k1
   Enzyme_GPR_150_complex → Methanol [extracellular space] + Enzyme_GPR_150
   Genes: b1377 or b0929 or b2215 or b0241

878. Methanol transport via diffusion (extracellular to periplasm)_k2
   Methanol [periplasm] + Enzyme_GPR_150 → Enzyme_GPR_150_complex
   Genes: b1377 or b0929 or b2215 or b0241

879. Methanol transport via diffusion (extracellular to periplasm)_k2
   Enzyme_GPR_150_complex → Methanol [periplasm] + Enzyme_GPR_150
   Genes: b1377 or b0929 or b2215 or b0241

880. propionate transport via diffusion_k1
   Propionate (n-C3:0) [extracellular space] + Enzyme_GPR_150 → Enzyme_GPR_150_complex
   Genes: b1377 or b0929 or b2215 or b0241

881. propionate transport via diffusion_k1
   Enzyme_GPR_150_complex → Propionate (n-C3:0) [extracellular space] + Enzyme_GPR_150
   Genes: b1377 or b0929 or b2215 or b0241

882. propionate transport via diffusion_k2
   Propionate (n-C3:0) [periplasm] + Enzyme_GPR_150 → Enzyme_GPR_150_complex
   Genes: b1377 or b0929 or b2215 or b0241

883. propionate transport via diffusion_k2
   Enzyme_GPR_150_complex → Propionate (n-C3:0) [periplasm] + Enzyme_GPR_150
   Genes: b1377 or b0929 or b2215 or b0241

884. 5-Dehydro-D-gluconate transport via diffusion (extracellular to periplasm)_k1
   5-Dehydro-D-gluconate [extracellular space] + Enzyme_GPR_81 → Enzyme_GPR_81_complex
   Genes: b0241 or b0929 or b2215 or b1377

885. 5-Dehydro-D-gluconate transport via diffusion (extracellular to periplasm)_k1
   Enzyme_GPR_81_complex → 5-Dehydro-D-gluconate [extracellular space] + Enzyme_GPR_81
   Genes: b0241 or b0929 or b2215 or b1377

886. 5-Dehydro-D-gluconate transport via diffusion (extracellular to periplasm)_k2
   5-Dehydro-D-gluconate [periplasm] + Enzyme_GPR_81 → Enzyme_GPR_81_complex
   Genes: b0241 or b0929 or b2215 or b1377

887. 5-Dehydro-D-gluconate transport via diffusion (extracellular to periplasm)_k2
   Enzyme_GPR_81_complex → 5-Dehydro-D-gluconate [periplasm] + Enzyme_GPR_81
   Genes: b0241 or b0929 or b2215 or b1377

888. O-Acetyl-L-serine transport via diffusion (extracellular to periplasm)_k1
   O-Acetyl-L-serine [extracellular space] + Enzyme_GPR_151 → Enzyme_GPR_151_complex
   Genes: b1377 or b2215 or b0241 or b0929

889. O-Acetyl-L-serine transport via diffusion (extracellular to periplasm)_k1
   Enzyme_GPR_151_complex → O-Acetyl-L-serine [extracellular space] + Enzyme_GPR_151
   Genes: b1377 or b2215 or b0241 or b0929

890. O-Acetyl-L-serine transport via diffusion (extracellular to periplasm)_k2
   O-Acetyl-L-serine [periplasm] + Enzyme_GPR_151 → Enzyme_GPR_151_complex
   Genes: b1377 or b2215 or b0241 or b0929

891. O-Acetyl-L-serine transport via diffusion (extracellular to periplasm)_k2
   Enzyme_GPR_151_complex → O-Acetyl-L-serine [periplasm] + Enzyme_GPR_151
   Genes: b1377 or b2215 or b0241 or b0929

892. GMP transport via diffusion (extracellular to periplasm)_k1
   GMP [extracellular space] + Enzyme_GPR_151 → Enzyme_GPR_151_complex
   Genes: b1377 or b2215 or b0241 or b0929

893. GMP transport via diffusion (extracellular to periplasm)_k1
   Enzyme_GPR_151_complex → GMP [extracellular space] + Enzyme_GPR_151
   Genes: b1377 or b2215 or b0241 or b0929

894. GMP transport via diffusion (extracellular to periplasm)_k2
   GMP [periplasm] + Enzyme_GPR_151 → Enzyme_GPR_151_complex
   Genes: b1377 or b2215 or b0241 or b0929

895. GMP transport via diffusion (extracellular to periplasm)_k2
   Enzyme_GPR_151_complex → GMP [periplasm] + Enzyme_GPR_151
   Genes: b1377 or b2215 or b0241 or b0929

896. L-proline transport via diffusion (extracellular to periplasm)_k1
   L-Proline [extracellular space] + Enzyme_GPR_151 → Enzyme_GPR_151_complex
   Genes: b1377 or b2215 or b0241 or b0929

897. L-proline transport via diffusion (extracellular to periplasm)_k1
   Enzyme_GPR_151_complex → L-Proline [extracellular space] + Enzyme_GPR_151
   Genes: b1377 or b2215 or b0241 or b0929

898. L-proline transport via diffusion (extracellular to periplasm)_k2
   L-Proline [periplasm] + Enzyme_GPR_151 → Enzyme_GPR_151_complex
   Genes: b1377 or b2215 or b0241 or b0929

899. L-proline transport via diffusion (extracellular to periplasm)_k2
   Enzyme_GPR_151_complex → L-Proline [periplasm] + Enzyme_GPR_151
   Genes: b1377 or b2215 or b0241 or b0929

900. sulfoaceate transport via diffusion (extracellular to periplasm)_k1
   sulfoacetate [extracellular space] + Enzyme_GPR_151 → Enzyme_GPR_151_complex
   Genes: b1377 or b2215 or b0241 or b0929

901. sulfoaceate transport via diffusion (extracellular to periplasm)_k1
   Enzyme_GPR_151_complex → sulfoacetate [extracellular space] + Enzyme_GPR_151
   Genes: b1377 or b2215 or b0241 or b0929

902. sulfoaceate transport via diffusion (extracellular to periplasm)_k2
   sulfoacetate [periplasm] + Enzyme_GPR_151 → Enzyme_GPR_151_complex
   Genes: b1377 or b2215 or b0241 or b0929

903. sulfoaceate transport via diffusion (extracellular to periplasm)_k2
   Enzyme_GPR_151_complex → sulfoacetate [periplasm] + Enzyme_GPR_151
   Genes: b1377 or b2215 or b0241 or b0929

904. D-tartrate transport via diffusion (extracellular to periplasm)_k1
   D-tartrate [extracellular space] + Enzyme_GPR_151 → Enzyme_GPR_151_complex
   Genes: b1377 or b2215 or b0241 or b0929

905. D-tartrate transport via diffusion (extracellular to periplasm)_k1
   Enzyme_GPR_151_complex → D-tartrate [extracellular space] + Enzyme_GPR_151
   Genes: b1377 or b2215 or b0241 or b0929

906. D-tartrate transport via diffusion (extracellular to periplasm)_k2
   D-tartrate [periplasm] + Enzyme_GPR_151 → Enzyme_GPR_151_complex
   Genes: b1377 or b2215 or b0241 or b0929

907. D-tartrate transport via diffusion (extracellular to periplasm)_k2
   Enzyme_GPR_151_complex → D-tartrate [periplasm] + Enzyme_GPR_151
   Genes: b1377 or b2215 or b0241 or b0929

908. AMP transport via diffusion (extracellular to periplasm)_k1
   AMP [extracellular space] + Enzyme_GPR_195 → Enzyme_GPR_195_complex
   Genes: b2215 or b0929 or b1377 or b0241

909. AMP transport via diffusion (extracellular to periplasm)_k1
   Enzyme_GPR_195_complex → AMP [extracellular space] + Enzyme_GPR_195
   Genes: b2215 or b0929 or b1377 or b0241

910. AMP transport via diffusion (extracellular to periplasm)_k2
   AMP [periplasm] + Enzyme_GPR_195 → Enzyme_GPR_195_complex
   Genes: b2215 or b0929 or b1377 or b0241

911. AMP transport via diffusion (extracellular to periplasm)_k2
   Enzyme_GPR_195_complex → AMP [periplasm] + Enzyme_GPR_195
   Genes: b2215 or b0929 or b1377 or b0241

912. chitobiose transport via diffusion (extracellular to periplasm)_k1
   N,N'-diacetylchitobiose [extracellular space] + Enzyme_GPR_195 → Enzyme_GPR_195_complex
   Genes: b2215 or b0929 or b1377 or b0241

913. chitobiose transport via diffusion (extracellular to periplasm)_k1
   Enzyme_GPR_195_complex → N,N'-diacetylchitobiose [extracellular space] + Enzyme_GPR_195
   Genes: b2215 or b0929 or b1377 or b0241

914. chitobiose transport via diffusion (extracellular to periplasm)_k2
   N,N'-diacetylchitobiose [periplasm] + Enzyme_GPR_195 → Enzyme_GPR_195_complex
   Genes: b2215 or b0929 or b1377 or b0241

915. chitobiose transport via diffusion (extracellular to periplasm)_k2
   Enzyme_GPR_195_complex → N,N'-diacetylchitobiose [periplasm] + Enzyme_GPR_195
   Genes: b2215 or b0929 or b1377 or b0241

916. pyridoxamine transport via diffusion (extracellular)_k1
   Pyridoxamine [extracellular space] + Enzyme_GPR_195 → Enzyme_GPR_195_complex
   Genes: b2215 or b0929 or b1377 or b0241

917. pyridoxamine transport via diffusion (extracellular)_k1
   Enzyme_GPR_195_complex → Pyridoxamine [extracellular space] + Enzyme_GPR_195
   Genes: b2215 or b0929 or b1377 or b0241

918. pyridoxamine transport via diffusion (extracellular)_k2
   Pyridoxamine [periplasm] + Enzyme_GPR_195 → Enzyme_GPR_195_complex
   Genes: b2215 or b0929 or b1377 or b0241

919. pyridoxamine transport via diffusion (extracellular)_k2
   Enzyme_GPR_195_complex → Pyridoxamine [periplasm] + Enzyme_GPR_195
   Genes: b2215 or b0929 or b1377 or b0241

920. pyridoxine transport via diffusion (extracellular)_k1
   Pyridoxine [extracellular space] + Enzyme_GPR_195 → Enzyme_GPR_195_complex
   Genes: b2215 or b0929 or b1377 or b0241

921. pyridoxine transport via diffusion (extracellular)_k1
   Enzyme_GPR_195_complex → Pyridoxine [extracellular space] + Enzyme_GPR_195
   Genes: b2215 or b0929 or b1377 or b0241

922. pyridoxine transport via diffusion (extracellular)_k2
   Pyridoxine [periplasm] + Enzyme_GPR_195 → Enzyme_GPR_195_complex
   Genes: b2215 or b0929 or b1377 or b0241

923. pyridoxine transport via diffusion (extracellular)_k2
   Enzyme_GPR_195_complex → Pyridoxine [periplasm] + Enzyme_GPR_195
   Genes: b2215 or b0929 or b1377 or b0241

924. pyridoxal transport via diffusion (extracellular)_k1
   Pyridoxal [extracellular space] + Enzyme_GPR_195 → Enzyme_GPR_195_complex
   Genes: b2215 or b0929 or b1377 or b0241

925. pyridoxal transport via diffusion (extracellular)_k1
   Enzyme_GPR_195_complex → Pyridoxal [extracellular space] + Enzyme_GPR_195
   Genes: b2215 or b0929 or b1377 or b0241

926. pyridoxal transport via diffusion (extracellular)_k2
   Pyridoxal [periplasm] + Enzyme_GPR_195 → Enzyme_GPR_195_complex
   Genes: b2215 or b0929 or b1377 or b0241

927. pyridoxal transport via diffusion (extracellular)_k2
   Enzyme_GPR_195_complex → Pyridoxal [periplasm] + Enzyme_GPR_195
   Genes: b2215 or b0929 or b1377 or b0241

928. Biotin transport via diffusion (extracellular to periplasm)_k1
   Biotin [extracellular space] + Enzyme_GPR_196 → Enzyme_GPR_196_complex
   Genes: b2215 or b1377 or b0241 or b0929

929. Biotin transport via diffusion (extracellular to periplasm)_k1
   Enzyme_GPR_196_complex → Biotin [extracellular space] + Enzyme_GPR_196
   Genes: b2215 or b1377 or b0241 or b0929

930. Biotin transport via diffusion (extracellular to periplasm)_k2
   Biotin [periplasm] + Enzyme_GPR_196 → Enzyme_GPR_196_complex
   Genes: b2215 or b1377 or b0241 or b0929

931. Biotin transport via diffusion (extracellular to periplasm)_k2
   Enzyme_GPR_196_complex → Biotin [periplasm] + Enzyme_GPR_196
   Genes: b2215 or b1377 or b0241 or b0929

932. L-alanyl-D-glutamate transport via diffusion (extracellular to periplasm)_k1
   L-alanine-D-glutamate [extracellular space] + Enzyme_GPR_196 → Enzyme_GPR_196_complex
   Genes: b2215 or b1377 or b0241 or b0929

933. L-alanyl-D-glutamate transport via diffusion (extracellular to periplasm)_k1
   Enzyme_GPR_196_complex → L-alanine-D-glutamate [extracellular space] + Enzyme_GPR_196
   Genes: b2215 or b1377 or b0241 or b0929

934. L-alanyl-D-glutamate transport via diffusion (extracellular to periplasm)_k2
   L-alanine-D-glutamate [periplasm] + Enzyme_GPR_196 → Enzyme_GPR_196_complex
   Genes: b2215 or b1377 or b0241 or b0929

935. L-alanyl-D-glutamate transport via diffusion (extracellular to periplasm)_k2
   Enzyme_GPR_196_complex → L-alanine-D-glutamate [periplasm] + Enzyme_GPR_196
   Genes: b2215 or b1377 or b0241 or b0929

936. L-alanyl-L-glutamate transport via diffusion (extracellular to periplasm)_k1
   L-alanine-L-glutamate [extracellular space] + Enzyme_GPR_196 → Enzyme_GPR_196_complex
   Genes: b2215 or b1377 or b0241 or b0929

937. L-alanyl-L-glutamate transport via diffusion (extracellular to periplasm)_k1
   Enzyme_GPR_196_complex → L-alanine-L-glutamate [extracellular space] + Enzyme_GPR_196
   Genes: b2215 or b1377 or b0241 or b0929

938. L-alanyl-L-glutamate transport via diffusion (extracellular to periplasm)_k2
   L-alanine-L-glutamate [periplasm] + Enzyme_GPR_196 → Enzyme_GPR_196_complex
   Genes: b2215 or b1377 or b0241 or b0929

939. L-alanyl-L-glutamate transport via diffusion (extracellular to periplasm)_k2
   Enzyme_GPR_196_complex → L-alanine-L-glutamate [periplasm] + Enzyme_GPR_196
   Genes: b2215 or b1377 or b0241 or b0929

940. D-Malate transport via diffusion (extracellular to periplasm)_k1
   D-Malate [extracellular space] + Enzyme_GPR_196 → Enzyme_GPR_196_complex
   Genes: b2215 or b1377 or b0241 or b0929

941. D-Malate transport via diffusion (extracellular to periplasm)_k1
   Enzyme_GPR_196_complex → D-Malate [extracellular space] + Enzyme_GPR_196
   Genes: b2215 or b1377 or b0241 or b0929

942. D-Malate transport via diffusion (extracellular to periplasm)_k2
   D-Malate [periplasm] + Enzyme_GPR_196 → Enzyme_GPR_196_complex
   Genes: b2215 or b1377 or b0241 or b0929

943. D-Malate transport via diffusion (extracellular to periplasm)_k2
   Enzyme_GPR_196_complex → D-Malate [periplasm] + Enzyme_GPR_196
   Genes: b2215 or b1377 or b0241 or b0929

944. psicoselysine transporter via diffusion (extracellular)_k1
   psicoselysine [extracellular space] + Enzyme_GPR_196 → Enzyme_GPR_196_complex
   Genes: b2215 or b1377 or b0241 or b0929

945. psicoselysine transporter via diffusion (extracellular)_k1
   Enzyme_GPR_196_complex → psicoselysine [extracellular space] + Enzyme_GPR_196
   Genes: b2215 or b1377 or b0241 or b0929

946. psicoselysine transporter via diffusion (extracellular)_k2
   psicoselysine [periplasm] + Enzyme_GPR_196 → Enzyme_GPR_196_complex
   Genes: b2215 or b1377 or b0241 or b0929

947. psicoselysine transporter via diffusion (extracellular)_k2
   Enzyme_GPR_196_complex → psicoselysine [periplasm] + Enzyme_GPR_196
   Genes: b2215 or b1377 or b0241 or b0929

948. Quinate transport via diffusion (extracellular to periplasm)_k1
   Quinate [extracellular space] + Enzyme_GPR_196 → Enzyme_GPR_196_complex
   Genes: b2215 or b1377 or b0241 or b0929

949. Quinate transport via diffusion (extracellular to periplasm)_k1
   Enzyme_GPR_196_complex → Quinate [extracellular space] + Enzyme_GPR_196
   Genes: b2215 or b1377 or b0241 or b0929

950. Quinate transport via diffusion (extracellular to periplasm)_k2
   Quinate [periplasm] + Enzyme_GPR_196 → Enzyme_GPR_196_complex
   Genes: b2215 or b1377 or b0241 or b0929

951. Quinate transport via diffusion (extracellular to periplasm)_k2
   Enzyme_GPR_196_complex → Quinate [periplasm] + Enzyme_GPR_196
   Genes: b2215 or b1377 or b0241 or b0929

952. Chloramphenicol transport via diffusion (extracellular to periplasm)_k1
   Chloramphenicol [extracellular space] + Enzyme_GPR_152 → Enzyme_GPR_152_complex
   Genes: b1377 or b2215 or b0929 or b0241

953. Chloramphenicol transport via diffusion (extracellular to periplasm)_k1
   Enzyme_GPR_152_complex → Chloramphenicol [extracellular space] + Enzyme_GPR_152
   Genes: b1377 or b2215 or b0929 or b0241

954. Chloramphenicol transport via diffusion (extracellular to periplasm)_k2
   Chloramphenicol [periplasm] + Enzyme_GPR_152 → Enzyme_GPR_152_complex
   Genes: b1377 or b2215 or b0929 or b0241

955. Chloramphenicol transport via diffusion (extracellular to periplasm)_k2
   Enzyme_GPR_152_complex → Chloramphenicol [periplasm] + Enzyme_GPR_152
   Genes: b1377 or b2215 or b0929 or b0241

956. Doxorubicin transport via diffusion (extracellular to periplasm)_k1
   doxorubicin [extracellular space] + Enzyme_GPR_152 → Enzyme_GPR_152_complex
   Genes: b1377 or b2215 or b0929 or b0241

957. Doxorubicin transport via diffusion (extracellular to periplasm)_k1
   Enzyme_GPR_152_complex → doxorubicin [extracellular space] + Enzyme_GPR_152
   Genes: b1377 or b2215 or b0929 or b0241

958. Doxorubicin transport via diffusion (extracellular to periplasm)_k2
   doxorubicin [periplasm] + Enzyme_GPR_152 → Enzyme_GPR_152_complex
   Genes: b1377 or b2215 or b0929 or b0241

959. Doxorubicin transport via diffusion (extracellular to periplasm)_k2
   Enzyme_GPR_152_complex → doxorubicin [periplasm] + Enzyme_GPR_152
   Genes: b1377 or b2215 or b0929 or b0241

960. Fusidic acid transport via diffusion (extracellular to periplasm)_k1
   fusidic acid [extracellular space] + Enzyme_GPR_152 → Enzyme_GPR_152_complex
   Genes: b1377 or b2215 or b0929 or b0241

961. Fusidic acid transport via diffusion (extracellular to periplasm)_k1
   Enzyme_GPR_152_complex → fusidic acid [extracellular space] + Enzyme_GPR_152
   Genes: b1377 or b2215 or b0929 or b0241

962. Fusidic acid transport via diffusion (extracellular to periplasm)_k2
   fusidic acid [periplasm] + Enzyme_GPR_152 → Enzyme_GPR_152_complex
   Genes: b1377 or b2215 or b0929 or b0241

963. Fusidic acid transport via diffusion (extracellular to periplasm)_k2
   Enzyme_GPR_152_complex → fusidic acid [periplasm] + Enzyme_GPR_152
   Genes: b1377 or b2215 or b0929 or b0241

964. GDP transport via diffusion (extracellular to periplasm)_k1
   GDP [extracellular space] + Enzyme_GPR_152 → Enzyme_GPR_152_complex
   Genes: b1377 or b2215 or b0929 or b0241

965. GDP transport via diffusion (extracellular to periplasm)_k1
   Enzyme_GPR_152_complex → GDP [extracellular space] + Enzyme_GPR_152
   Genes: b1377 or b2215 or b0929 or b0241

966. GDP transport via diffusion (extracellular to periplasm)_k2
   GDP [periplasm] + Enzyme_GPR_152 → Enzyme_GPR_152_complex
   Genes: b1377 or b2215 or b0929 or b0241

967. GDP transport via diffusion (extracellular to periplasm)_k2
   Enzyme_GPR_152_complex → GDP [periplasm] + Enzyme_GPR_152
   Genes: b1377 or b2215 or b0929 or b0241

968. lipoate transport via diffusion (extracellular to periplasm)_k1
   Lipoate [extracellular space] + Enzyme_GPR_152 → Enzyme_GPR_152_complex
   Genes: b1377 or b2215 or b0929 or b0241

969. lipoate transport via diffusion (extracellular to periplasm)_k1
   Enzyme_GPR_152_complex → Lipoate [extracellular space] + Enzyme_GPR_152
   Genes: b1377 or b2215 or b0929 or b0241

970. lipoate transport via diffusion (extracellular to periplasm)_k2
   Lipoate [periplasm] + Enzyme_GPR_152 → Enzyme_GPR_152_complex
   Genes: b1377 or b2215 or b0929 or b0241

971. lipoate transport via diffusion (extracellular to periplasm)_k2
   Enzyme_GPR_152_complex → Lipoate [periplasm] + Enzyme_GPR_152
   Genes: b1377 or b2215 or b0929 or b0241

972. Minocycline transport via diffusion (extracellular to periplasm)_k1
   minocycline [extracellular space] + Enzyme_GPR_152 → Enzyme_GPR_152_complex
   Genes: b1377 or b2215 or b0929 or b0241

973. Minocycline transport via diffusion (extracellular to periplasm)_k1
   Enzyme_GPR_152_complex → minocycline [extracellular space] + Enzyme_GPR_152
   Genes: b1377 or b2215 or b0929 or b0241

974. Minocycline transport via diffusion (extracellular to periplasm)_k2
   minocycline [periplasm] + Enzyme_GPR_152 → Enzyme_GPR_152_complex
   Genes: b1377 or b2215 or b0929 or b0241

975. Minocycline transport via diffusion (extracellular to periplasm)_k2
   Enzyme_GPR_152_complex → minocycline [periplasm] + Enzyme_GPR_152
   Genes: b1377 or b2215 or b0929 or b0241

976. Tetracycline transport via diffusion (extracellular to periplasm)_k1
   tetracycline [extracellular space] + Enzyme_GPR_152 → Enzyme_GPR_152_complex
   Genes: b1377 or b2215 or b0929 or b0241

977. Tetracycline transport via diffusion (extracellular to periplasm)_k1
   Enzyme_GPR_152_complex → tetracycline [extracellular space] + Enzyme_GPR_152
   Genes: b1377 or b2215 or b0929 or b0241

978. Tetracycline transport via diffusion (extracellular to periplasm)_k2
   tetracycline [periplasm] + Enzyme_GPR_152 → Enzyme_GPR_152_complex
   Genes: b1377 or b2215 or b0929 or b0241

979. Tetracycline transport via diffusion (extracellular to periplasm)_k2
   Enzyme_GPR_152_complex → tetracycline [periplasm] + Enzyme_GPR_152
   Genes: b1377 or b2215 or b0929 or b0241

980. copper (Cu+2) transport via diffusion (extracellular to periplasm)_k1
   Cu2+ [extracellular space] + Enzyme_GPR_194 → Enzyme_GPR_194_complex
   Genes: b2215 or b0241 or b0929 or b1377

981. copper (Cu+2) transport via diffusion (extracellular to periplasm)_k1
   Enzyme_GPR_194_complex → Cu2+ [extracellular space] + Enzyme_GPR_194
   Genes: b2215 or b0241 or b0929 or b1377

982. copper (Cu+2) transport via diffusion (extracellular to periplasm)_k2
   Cu2+ [periplasm] + Enzyme_GPR_194 → Enzyme_GPR_194_complex
   Genes: b2215 or b0241 or b0929 or b1377

983. copper (Cu+2) transport via diffusion (extracellular to periplasm)_k2
   Enzyme_GPR_194_complex → Cu2+ [periplasm] + Enzyme_GPR_194
   Genes: b2215 or b0241 or b0929 or b1377

984. Glycerol-2-phosphate transport via diffusion (extracellular to periplasm)_k1
   Glycerol 2-phosphate [extracellular space] + Enzyme_GPR_194 → Enzyme_GPR_194_complex
   Genes: b2215 or b0241 or b0929 or b1377

985. Glycerol-2-phosphate transport via diffusion (extracellular to periplasm)_k1
   Enzyme_GPR_194_complex → Glycerol 2-phosphate [extracellular space] + Enzyme_GPR_194
   Genes: b2215 or b0241 or b0929 or b1377

986. Glycerol-2-phosphate transport via diffusion (extracellular to periplasm)_k2
   Glycerol 2-phosphate [periplasm] + Enzyme_GPR_194 → Enzyme_GPR_194_complex
   Genes: b2215 or b0241 or b0929 or b1377

987. Glycerol-2-phosphate transport via diffusion (extracellular to periplasm)_k2
   Enzyme_GPR_194_complex → Glycerol 2-phosphate [periplasm] + Enzyme_GPR_194
   Genes: b2215 or b0241 or b0929 or b1377

988. Hexanoate transport via diffusion (extracellular to periplasm)_k1
   Hexanoate (n-C6:0) [extracellular space] + Enzyme_GPR_194 → Enzyme_GPR_194_complex
   Genes: b2215 or b0241 or b0929 or b1377

989. Hexanoate transport via diffusion (extracellular to periplasm)_k1
   Enzyme_GPR_194_complex → Hexanoate (n-C6:0) [extracellular space] + Enzyme_GPR_194
   Genes: b2215 or b0241 or b0929 or b1377

990. Hexanoate transport via diffusion (extracellular to periplasm)_k2
   Hexanoate (n-C6:0) [periplasm] + Enzyme_GPR_194 → Enzyme_GPR_194_complex
   Genes: b2215 or b0241 or b0929 or b1377

991. Hexanoate transport via diffusion (extracellular to periplasm)_k2
   Enzyme_GPR_194_complex → Hexanoate (n-C6:0) [periplasm] + Enzyme_GPR_194
   Genes: b2215 or b0241 or b0929 or b1377

992. L-rhamnose transport via diffusion (extracellular to periplasm)_k1
   L-Rhamnose [extracellular space] + Enzyme_GPR_194 → Enzyme_GPR_194_complex
   Genes: b2215 or b0241 or b0929 or b1377

993. L-rhamnose transport via diffusion (extracellular to periplasm)_k1
   Enzyme_GPR_194_complex → L-Rhamnose [extracellular space] + Enzyme_GPR_194
   Genes: b2215 or b0241 or b0929 or b1377

994. L-rhamnose transport via diffusion (extracellular to periplasm)_k2
   L-Rhamnose [periplasm] + Enzyme_GPR_194 → Enzyme_GPR_194_complex
   Genes: b2215 or b0241 or b0929 or b1377

995. L-rhamnose transport via diffusion (extracellular to periplasm)_k2
   Enzyme_GPR_194_complex → L-Rhamnose [periplasm] + Enzyme_GPR_194
   Genes: b2215 or b0241 or b0929 or b1377

996. phopho-L-tyrosine transport via diffusion (extracellular to periplasm)_k1
   Phosphotyrosine [extracellular space] + Enzyme_GPR_194 → Enzyme_GPR_194_complex
   Genes: b2215 or b0241 or b0929 or b1377

997. phopho-L-tyrosine transport via diffusion (extracellular to periplasm)_k1
   Enzyme_GPR_194_complex → Phosphotyrosine [extracellular space] + Enzyme_GPR_194
   Genes: b2215 or b0241 or b0929 or b1377

998. phopho-L-tyrosine transport via diffusion (extracellular to periplasm)_k2
   Phosphotyrosine [periplasm] + Enzyme_GPR_194 → Enzyme_GPR_194_complex
   Genes: b2215 or b0241 or b0929 or b1377

999. phopho-L-tyrosine transport via diffusion (extracellular to periplasm)_k2
   Enzyme_GPR_194_complex → Phosphotyrosine [periplasm] + Enzyme_GPR_194
   Genes: b2215 or b0241 or b0929 or b1377

1000. L-galactonate transport via diffusion (extracellular to periplasm)_k1
   L-Galactonate [extracellular space] + Enzyme_GPR_197 → Enzyme_GPR_197_complex
   Genes: b2215 or b1377 or b0929 or b0241

1001. L-galactonate transport via diffusion (extracellular to periplasm)_k1
   Enzyme_GPR_197_complex → L-Galactonate [extracellular space] + Enzyme_GPR_197
   Genes: b2215 or b1377 or b0929 or b0241

1002. L-galactonate transport via diffusion (extracellular to periplasm)_k2
   L-Galactonate [periplasm] + Enzyme_GPR_197 → Enzyme_GPR_197_complex
   Genes: b2215 or b1377 or b0929 or b0241

1003. L-galactonate transport via diffusion (extracellular to periplasm)_k2
   Enzyme_GPR_197_complex → L-Galactonate [periplasm] + Enzyme_GPR_197
   Genes: b2215 or b1377 or b0929 or b0241

1004. Orotate transport via diffusion (extracellular to periplasm)_k1
   Orotate [extracellular space] + Enzyme_GPR_197 → Enzyme_GPR_197_complex
   Genes: b2215 or b1377 or b0929 or b0241

1005. Orotate transport via diffusion (extracellular to periplasm)_k1
   Enzyme_GPR_197_complex → Orotate [extracellular space] + Enzyme_GPR_197
   Genes: b2215 or b1377 or b0929 or b0241

1006. Orotate transport via diffusion (extracellular to periplasm)_k2
   Orotate [periplasm] + Enzyme_GPR_197 → Enzyme_GPR_197_complex
   Genes: b2215 or b1377 or b0929 or b0241

1007. Orotate transport via diffusion (extracellular to periplasm)_k2
   Enzyme_GPR_197_complex → Orotate [periplasm] + Enzyme_GPR_197
   Genes: b2215 or b1377 or b0929 or b0241

1008. H2O transport via diffusion (extracellular to periplasm)_k1
   H2O [extracellular space] + Enzyme_GPR_345 → Enzyme_GPR_345_complex
   Genes: b0957 or b3875 or b2215 or b0241 or b1319 or b1377 or b0929 (can also be spontaneous)

1009. H2O transport via diffusion (extracellular to periplasm)_k1
   Enzyme_GPR_345_complex → H2O [extracellular space] + Enzyme_GPR_345
   Genes: b0957 or b3875 or b2215 or b0241 or b1319 or b1377 or b0929 (can also be spontaneous)

1010. H2O transport via diffusion (extracellular to periplasm)_k2
   H2O [periplasm] + Enzyme_GPR_345 → Enzyme_GPR_345_complex
   Genes: b0957 or b3875 or b2215 or b0241 or b1319 or b1377 or b0929 (can also be spontaneous)

1011. H2O transport via diffusion (extracellular to periplasm)_k2
   Enzyme_GPR_345_complex → H2O [periplasm] + Enzyme_GPR_345
   Genes: b0957 or b3875 or b2215 or b0241 or b1319 or b1377 or b0929 (can also be spontaneous)

1012. nitrate transport via diffusion (extracellular to periplasm)_k1
   Nitrate [extracellular space] + Enzyme_GPR_149 → Enzyme_GPR_149_complex
   Genes: b1377 or b0241 or b0929 or b2215

1013. nitrate transport via diffusion (extracellular to periplasm)_k1
   Enzyme_GPR_149_complex → Nitrate [extracellular space] + Enzyme_GPR_149
   Genes: b1377 or b0241 or b0929 or b2215

1014. nitrate transport via diffusion (extracellular to periplasm)_k2
   Nitrate [periplasm] + Enzyme_GPR_149 → Enzyme_GPR_149_complex
   Genes: b1377 or b0241 or b0929 or b2215

1015. nitrate transport via diffusion (extracellular to periplasm)_k2
   Enzyme_GPR_149_complex → Nitrate [periplasm] + Enzyme_GPR_149
   Genes: b1377 or b0241 or b0929 or b2215